Generated by homology with MetaCyc database (JunGeng/Microbiota-D3): 2-acetamido-4-amino-2,4,6-trideoxy-alpha-D-galactosyl-diphospho-ditrans,octacis-undecaprenol biosynthesis
Organism: Eubacterium limosum
3 reactions and 3 genes.

- UDP-2-acetamido-4-amino-2,4,6-trideoxy-alpha-D-galactose + di-trans,octa-cis-undecaprenyl phosphate -> 2-acetamido-4-amino-2,4,6-trideoxy-alpha-D-galactosyl-diphospho-ditrans,octacis-undecaprenol + UMP in the system. UDP-acetamido-4-amino-6-deoxygalactopyranose transferase;undecaprenyl-phosphate 2-acetamido-4-amino-2,4,6-trideoxy-alpha-D-galactose phosphotransferase, encoded by B2M23_RS06565. PMID 23458065.
- 2-oxoglutarate + UDP-2-acetamido-4-amino-2,4,6-trideoxy-alpha-D-galactose <-> UDP-2-acetamido-2,6-dideoxy-alpha-D-xylo-hex-4-ulose + L-glutamate in the system. UDP-acetamido-4-amino-6-deoxygalactopyranose transaminase;UDP-2-acetamido-2,6-dideoxy-alpha-D-xylo-hex-4-ulose aminotransferase (EC 2.6.1.92), encoded by B2M23_RS06550. PMID 23458065.
- UDP-N-acetyl-alpha-D-glucosamine -> UDP-2-acetamido-2,6-dideoxy-alpha-D-xylo-hex-4-ulose + H2O in the system. UDP-N-acetylglucosamine 4,6-dehydratase (configuration-retaining);UDP-N-acetylglucosamine C-6 dehydratase (EC 4.2.1.135), encoded by WP_110060345.1. PMID 6286454, 16286454, 21506607. Rhea 30824.

Genes: B2M23_RS06565, B2M23_RS06550, WP_110060345.1